Anaerotignum_propionicum_DSM_1682_strain_X2_SEED_model (Waschina/gapseqEval): Arginine and proline metabolism
Organism: Anaerotignum propionicum DSM 1682
25 reactions and 18 genes.
The model file names no subsystems; reactions are grouped by the subsystem or pathway that their identifiers have in BiGG, VMH, KEGG or MetaCyc, so a group may be only a fragment of its pathway.

reaction | equation | compartment | EC | gene rule | PMID
Creatinine iminohydrolase | H2O + H+ + Creatinine <-> NH3 + N-Methylhydantoin | cytosol_0 | 3.5.4.1, 3.5.4.21 | fig|991789.25.peg.2961 | -
1-Pyrroline-4-hydroxy-2-carboxylate aminohydrolase (decyclizing) | NH3 + 2,5-Dioxopentanoate -> H2O + H+ + 1-Pyrroline-4-hydroxy-2-carboxylate | cytosol_0 | 3.5.4.22 | fig|991789.25.peg.2959 | -
gamma-glutamyl-gamma aminobutyric acid dehydrogenase | H2O + NADP + gamma-glutamyl-gamma-butyraldehyde -> NADPH + 2 H+ + gamma-Glutamyl-GABA | cytosol_0 | 1.2.1.- | fig|991789.25.peg.776 | -
D-Proline:oxygen oxidoreductase (deaminating) | O2 + D-Proline -> H2O2 + H+ + 1-Pyrroline-2-carboxylate | cytosol_0 | 1.4.3.3 | fig|991789.25.peg.1764 | -
4-Guanidinobutanamide amidohydrolase | H2O + 4-Guanidinobutanamide -> NH3 + 4-Guanidinobutanoate | cytosol_0 | 3.5.1.4 | fig|991789.25.peg.2745 | -
L Arginine 4 aminobutanoate amidinotransferase | L-Arginine + GABA <-> Ornithine + 4-Guanidinobutanoate | cytosol_0 | 2.1.4.1 | fig|991789.25.peg.574 | -
N2-Acetyl-L-ornithine:L-glutamate N-acetyltransferase | L-Glutamate + N-Acetylornithine <-> Ornithine + N-Acetyl-L-glutamate | cytosol_0 | 2.3.1.35 | fig|991789.25.peg.37 | -
L ornithine carboxy lyase putrescine forming | Ornithine + H+ -> CO2 + Putrescine | cytosol_0 | 4.1.1.17 | fig|991789.25.peg.2968 or fig|991789.25.peg.2385 | -
putrescine:2-oxoglutarate aminotransferase | 2-Oxoglutarate + Putrescine <-> L-Glutamate + 4-Aminobutanal | cytosol_0 | 2.6.1.29, 2.6.1.82 | fig|991789.25.peg.1586 | -
ATP:L-glutamate 5-phosphotransferase | ATP + L-Glutamate <-> ADP + L-Glutamyl 5-phosphate | cytosol_0 | 2.7.2.11 | fig|991789.25.peg.2737 | -
L glutamate 5 semialdehyde NADP plus 5 oxidoreductase phosphorylating | NADPH + H+ + L-Glutamyl 5-phosphate -> NADP + Phosphate + L-Glutamate5-semialdehyde | cytosol_0 | 1.2.1.41 | fig|991789.25.peg.2733 | -
L-glutamate 5-semialdehyde dehydratase (spontaneous) | L-Glutamate5-semialdehyde -> H2O + H+ + 1-Pyrroline-5-carboxylate | cytosol_0 | - | unknown gene | -
L-Proline:NADP+ 5-oxidoreductase | NADP + L-Proline <-> NADPH + 2 H+ + 1-Pyrroline-5-carboxylate | cytosol_0 | 1.5.1.2 | fig|991789.25.peg.3186 | -
L-Proline:NAD+ 5-oxidoreductase | NAD + L-Proline <-> NADH + 2 H+ + 1-Pyrroline-5-carboxylate | cytosol_0 | 1.5.1.2 | fig|991789.25.peg.3186 | -
L-Ornithine:2-oxo-acid aminotransferase | L-Glutamate5-semialdehyde + L-Glutamate -> 2-Oxoglutarate + Ornithine | cytosol_0 | 2.6.1.13 | unknown gene | -
Carbamoyl-phosphate:L-ornithine carbamoyltransferase | Ornithine + Carbamoylphosphate -> Phosphate + H+ + Citrulline | cytosol_0 | 2.1.3.3 | fig|991789.25.peg.33 | -
N-(omega)-Hydroxyarginine,NADPH:oxygen oxidoreductase(nitric-oxide-forming) | 2 NO + H+ + 2 Citrulline + 2 H2O + NADP -> NADPH + 2 N-(omega)-Hydroxyarginine + 2 O2 | cytosol_0 | 1.14.13.165, 1.14.13.39 | unknown gene | -
Acetyl-CoA:L-glutamate N-acetyltransferase | Acetyl-CoA + L-Glutamate -> CoA + H+ + N-Acetyl-L-glutamate | cytosol_0 | 2.3.1.1 | fig|991789.25.peg.37 | -
4-aminobutanal:NAD+ 1-oxidoreductase | H2O + NAD + 4-Aminobutanal -> NADH + 2 H+ + GABA | cytosol_0 | 1.2.1.-, 1.2.1.19, 1.2.1.3 | fig|991789.25.peg.776 | -
L arginine carboxy lyase agmatine forming | L-Arginine + H+ -> CO2 + Agmatine | cytosol_0 | 4.1.1.19 | fig|991789.25.peg.2202 | -
Agmatine amidinohydrolase | H2O + Agmatine -> Urea + Putrescine | cytosol_0 | 3.5.3.11 | fig|991789.25.peg.2200 | -
carbamoyl-phosphate:N2-acetyl-L-ornithine carbamoyltransferase | Carbamoylphosphate + N-Acetylornithine -> Phosphate + H+ + N-Acetyl-L-citrulline | cytosol_0 | 2.1.3.9 | fig|991789.25.peg.575 | -
cis-4-Hydroxy-D-proline:oxygen oxidoreductase (deaminating) | O2 + cis-4-Hydroxy-D-proline -> H2O2 + H+ + 1-Pyrroline-4-hydroxy-2-carboxylate | cytosol_0 | 1.4.3.3 | fig|991789.25.peg.1764 | -
rxn05126 | H2O + NAD + gamma-glutamyl-gamma-butyraldehyde -> NADH + 2 H+ + gamma-Glutamyl-GABA | cytosol_0 | 1.2.1.- | fig|991789.25.peg.776 | -
N acetyl L glutamate 5 semialdehyde NADP plus 5 oxidoreductase phosphrylating | NADPH + H+ + n-acetylglutamyl-phosphate -> NADP + Phosphate + 2-Acetamido-5-oxopentanoate | cytosol_0 | 1.2.1.38 | fig|991789.25.peg.38 | -